A KEGG organism pathway
Organism: Methanococcus maripaludis X1 (Prokaryotes > Archaea > Methanobacteriota > Methanococcus) (part 2 of 2)
The steps and any description are KEGG's general ones. This genome's genes are matched to them by orthology.

## Further reactions
- Acetate <=> Acetyl-CoA. ATP + Acetate + CoA <=> AMP + Diphosphate + Acetyl-CoA (R00235, EC 6.2.1.1). Catalysed by acetyl-CoA synthetase: GYY_00755, GYY_07205.
- L-Aspartate <=> Oxaloacetate. L-Aspartate + 2-Oxoglutarate <=> Oxaloacetate + L-Glutamate (R00355, EC 2.6.1.1). Catalysed by aspartate aminotransferase: GYY_06195.
- Glycerone phosphate <=> sn-Glycerol 1-phosphate. sn-Glycerol 1-phosphate + NAD+ <=> Glycerone phosphate + NADH + H+ (R05679, EC 1.1.1.261). Catalysed by glycerol-1-phosphate dehydrogenase [NAD(P)+]: GYY_01145.
- sn-Glycerol 1-phosphate <=> 3-(O-Geranylgeranyl)-sn-glycerol 1-phosphate. Geranylgeranyl diphosphate + sn-Glycerol 1-phosphate <=> Diphosphate + 3-(O-Geranylgeranyl)-sn-glycerol 1-phosphate (R04158, EC 2.5.1.41). Catalysed by phosphoglycerol geranylgeranyltransferase: GYY_00040.
- 3-(O-Geranylgeranyl)-sn-glycerol 1-phosphate <=> 2,3-Bis-(O-geranylgeranyl)-sn-glycerol 1-phosphate. Geranylgeranyl diphosphate + 3-(O-Geranylgeranyl)-sn-glycerol 1-phosphate <=> Diphosphate + 2,3-Bis-(O-geranylgeranyl)-sn-glycerol 1-phosphate (R04520, EC 2.5.1.42). Catalysed by geranylgeranylglycerol-phosphate geranylgeranyltransferase: GYY_09240.
- 2,3-Bis-(O-geranylgeranyl)-sn-glycerol 1-phosphate <=> CDP-2,3-bis-(O-geranylgeranyl)-sn-glycerol. CTP + 2,3-Bis-(O-geranylgeranyl)-sn-glycerol 1-phosphate <=> Diphosphate + CDP-2,3-bis-(O-geranylgeranyl)-sn-glycerol (R08966, EC 2.7.7.67). Catalysed by CDP-2,3-bis-(O-geranylgeranyl)-sn-glycerol synthase: GYY_09365.
- CDP-2,3-bis-(O-geranylgeranyl)-sn-glycerol <=> 2,3-Bis-(O-geranylgeranyl)-sn-glycero-1-phospho-L-serine. CDP-2,3-bis-(O-geranylgeranyl)-sn-glycerol + L-Serine <=> CMP + 2,3-Bis-(O-geranylgeranyl)-sn-glycero-1-phospho-L-serine (R10255, EC 2.7.8.38). Catalysed by archaetidylserine synthase: GYY_06700.
- 2,3-Bis-(O-geranylgeranyl)-sn-glycerol 1-phosphate <=> 2,3-Bis-(O-phytanyl)-sn-glycerol 1-phosphate. 2,3-Bis-(O-phytanyl)-sn-glycerol 1-phosphate + 8 NAD+ <=> 2,3-Bis-(O-geranylgeranyl)-sn-glycerol 1-phosphate + 8 NADH + 8 H+ (R10325, EC 1.3.1.101). Catalysed by digeranylgeranylglycerophospholipid reductase: GYY_02010.
- 2,3-Bis-(O-geranylgeranyl)-sn-glycerol 1-phosphate <=> 2,3-Bis-(O-phytanyl)-sn-glycerol 1-phosphate. 2,3-Bis-(O-phytanyl)-sn-glycerol 1-phosphate + 8 NADP+ <=> 2,3-Bis-(O-geranylgeranyl)-sn-glycerol 1-phosphate + 8 NADPH + 8 H+ (R10326, EC 1.3.1.101). Catalysed by digeranylgeranylglycerophospholipid reductase: GYY_02010.
- 2,3-Bis-(O-geranylgeranyl)-sn-glycerol 1-phosphate <=> 2,3-Bis-(O-phytanyl)-sn-glycerol 1-phosphate. 2,3-Bis-(O-phytanyl)-sn-glycerol 1-phosphate + Acceptor <=> 2,3-Bis-(O-geranylgeranyl)-sn-glycerol 1-phosphate + Reduced acceptor (R10331, EC 1.3.7.11). Catalysed by digeranylgeranylglycerophospholipid reductase: GYY_02010.
- Glycerone phosphate <=> sn-Glycerol 1-phosphate. sn-Glycerol 1-phosphate + NADP+ <=> Glycerone phosphate + NADPH + H+ (R05680, EC 1.1.1.261). Catalysed by glycerol-1-phosphate dehydrogenase [NAD(P)+]: GYY_01145.
- Pyruvate <=> Phosphoenolpyruvate. ATP + Pyruvate + H2O <=> AMP + Phosphoenolpyruvate + Orthophosphate (R00199, EC 2.7.9.2). Catalysed by pyruvate, water dikinase: GYY_06290.
- Pyruvate <=> Phosphoenolpyruvate. ATP + Pyruvate <=> ADP + Phosphoenolpyruvate (R00200, EC 2.7.1.40). Catalysed by pyruvate kinase: GYY_08880.
- Pyruvate <=> Acetyl-CoA. Pyruvate + CoA + NAD+ <=> Acetyl-CoA + CO2 + NADH + H+ (R00209, EC 1.2.1.104). Catalysed by dihydrolipoyl dehydrogenase: GYY_07485.
- Pyruvate <=> Acetyl-CoA. 2 Reduced ferredoxin + Acetyl-CoA + CO2 + 2 H+ <=> 2 Oxidized ferredoxin + Pyruvate + CoA (R01196, EC 1.2.7.1, 1.2.7.11). Catalysed by pyruvate ferredoxin oxidoreductase alpha subunit: GYY_08365; pyruvate ferredoxin oxidoreductase beta subunit: GYY_08360; pyruvate ferredoxin oxidoreductase delta subunit: GYY_08370; pyruvate ferredoxin oxidoreductase gamma subunit: GYY_08375; 2-oxoglutarate/2-oxoacid ferredoxin oxidoreductase subunit alpha: GYY_00015, GYY_01570; 2-oxoglutarate/2-oxoacid ferredoxin oxidoreductase subunit beta: GYY_01565, GYY_07405.
- 4-Coumarate <=> 4-Hydroxystyrene. 4-Coumarate <=> 4-Hydroxystyrene + CO2 (R02952, EC 4.1.1.102). Catalysed by flavin prenyltransferase: GYY_08610.
- L-Tyrosine <=> 3-(4-Hydroxyphenyl)pyruvate. L-Tyrosine + 2-Oxoglutarate <=> 3-(4-Hydroxyphenyl)pyruvate + L-Glutamate (R00734, EC 2.6.1.1, 2.6.1.9). Catalysed by aspartate aminotransferase: GYY_06195; histidinol-phosphate aminotransferase: GYY_06910.
- L-Tyrosine <=> Tyramine. L-Tyrosine <=> Tyramine + CO2 (R00736, EC 4.1.1.25). Catalysed by tyrosine decarboxylase / aspartate 1-decarboxylase: GYY_00665.
- (S)-2-Acetolactate <=> (R)-Acetoin. (S)-2-Acetolactate <=> (R)-Acetoin + CO2 (R02948, EC 4.1.1.5). Catalysed by acetolactate decarboxylase: GYY_03405.
- L-Valine <=> 3-Methyl-2-oxobutanoic acid. L-Valine + Pyruvate <=> 3-Methyl-2-oxobutanoic acid + L-Alanine (R01215, EC 2.6.1.66). Catalysed by alanine-synthesizing transaminase: GYY_07810.
- 2-Oxoglutarate <=> (R)-2-Hydroxybutane-1,2,4-tricarboxylate. Acetyl-CoA + H2O + 2-Oxoglutarate <=> (R)-2-Hydroxybutane-1,2,4-tricarboxylate + CoA (R00271, EC 2.3.3.14). Catalysed by methanogen homocitrate synthase: aksA (GYY_00785).
- (R)-2-Hydroxybutane-1,2,4-tricarboxylate <=> (Z)-But-1-ene-1,2,4-tricarboxylate. (R)-2-Hydroxybutane-1,2,4-tricarboxylate <=> (Z)-But-1-ene-1,2,4-tricarboxylate + H2O (R03444, EC 4.2.1.114). Catalysed by methanogen homoaconitase large subunit: GYY_08235.
- 2-Oxoglutarate <=> Succinyl-CoA. 2 Reduced ferredoxin + Succinyl-CoA + CO2 + 2 H+ <=> 2 Oxidized ferredoxin + 2-Oxoglutarate + CoA (R01197, EC 1.2.7.11, 1.2.7.3). Catalysed by 2-oxoglutarate/2-oxoacid ferredoxin oxidoreductase subunit alpha: GYY_00015, GYY_01570; 2-oxoglutarate/2-oxoacid ferredoxin oxidoreductase subunit beta: GYY_01565, GYY_07405; 2-oxoglutarate ferredoxin oxidoreductase subunit delta: GYY_09295; 2-oxoglutarate ferredoxin oxidoreductase subunit gamma: GYY_07400.
- 2-Oxoglutarate <=> Succinyl-CoA. 2-Oxoglutarate + CoA + NAD+ <=> Succinyl-CoA + CO2 + NADH + H+ (R08549, EC 1.2.1.105). Catalysed by dihydrolipoyl dehydrogenase: GYY_07485.
- L-Glutamate <=> N-Acetyl-L-glutamate. Acetyl-CoA + L-Glutamate <=> CoA + N-Acetyl-L-glutamate (R00259, EC 2.3.1.1). Catalysed by glutamate N-acetyltransferase / amino-acid N-acetyltransferase: argJ (GYY_05200).
- N-Acetyl-L-glutamate <=> N-Acetyl-L-glutamate 5-phosphate. ATP + N-Acetyl-L-glutamate <=> ADP + N-Acetyl-L-glutamate 5-phosphate (R02649, EC 2.7.2.8). Catalysed by acetylglutamate kinase: GYY_00320.
- Uroporphyrinogen I <=> Coproporphyrinogen I. Uroporphyrinogen I <=> Coproporphyrinogen I + 4 CO2 (R04972, EC 4.1.1.37). Catalysed by uroporphyrinogen decarboxylase: GYY_04815.
- Protoporphyrin <=> Magnesium protoporphyrin. ATP + Protoporphyrin + Magnesium cation + H2O <=> ADP + Orthophosphate + Magnesium protoporphyrin + 2 H+ (R03877, EC 6.6.1.1). Catalysed by magnesium chelatase subunit I: GYY_04145.
- 3-Phospho-D-glycerate <=> 3-Phospho-D-glyceroyl phosphate. ATP + 3-Phospho-D-glycerate <=> ADP + 3-Phospho-D-glyceroyl phosphate (R01512, EC 2.7.2.3). Catalysed by phosphoglycerate kinase: pgk (GYY_08505).
- 3-Phospho-D-glycerate <=> 3-Phosphonooxypyruvate. 3-Phospho-D-glycerate + NAD+ <=> 3-Phosphonooxypyruvate + NADH + H+ (R01513, EC 1.1.1.95). Catalysed by D-3-phosphoglycerate dehydrogenase / 2-oxoglutarate reductase: GYY_08795.
- L-Serine <=> O-Phospho-L-serine. O-Phospho-L-serine + H2O <=> L-Serine + Orthophosphate (R00582, EC 3.1.3.3). Catalysed by phosphoserine phosphatase: GYY_03775.
- 2-(2'-Methylthio)ethylmalic acid <=> 3-(2'-Methylthio)ethylmalic acid (R08620, EC 4.2.1.170). Catalysed by 3-isopropylmalate/(R)-2-methylmalate dehydratase large subunit: GYY_06600.
- 2-Oxo-5-methylthiopentanoic acid <=> Homomethionine. 2-Oxo-5-methylthiopentanoic acid + L-Amino acid <=> Homomethionine + 2-Oxo acid (R08622, EC 2.6.1.-). Catalysed by branched-chain amino acid aminotransferase: GYY_00670.
- L-Homocysteine <=> L-Methionine. 5-Methyltetrahydropteroyltri-L-glutamate + L-Homocysteine <=> Tetrahydropteroyltri-L-glutamate + L-Methionine (R04405, EC 2.1.1.14). Catalysed by 5-methyltetrahydropteroyltriglutamate--homocysteine methyltransferase: GYY_02075.
- 2-Phospho-D-glycerate <=> Phosphoenolpyruvate. 2-Phospho-D-glycerate <=> Phosphoenolpyruvate + H2O (R00658, EC 4.2.1.11). Catalysed by enolase 1/2/3: eno (GYY_02050).
- 2-Phospho-D-glycerate <=> 3-Phospho-D-glycerate (R01518, EC 5.4.2.12). Catalysed by 2,3-bisphosphoglycerate-independent phosphoglycerate mutase: GYY_00570, GYY_03485, GYY_08030.
- Ammonia <=> L-Glutamine. L-Glutamine + H2O <=> L-Glutamate + Ammonia (R00256, EC 3.5.1.2, 6.3.5.5). Catalysed by carbamoyl-phosphate synthase large subunit: GYY_05895; carbamoyl-phosphate synthase small subunit: GYY_08800; phosphoribosylformylglycinamidine synthase subunit PurQ / glutaminase: GYY_00910.
- ADP <=> ATP. ATP + NDP <=> ADP + Nucleoside triphosphate (R00331, EC 2.7.4.6). Catalysed by nucleoside-diphosphate kinase: GYY_01450.
- N-Acetyl-L-glutamate 5-semialdehyde <=> N-Acetyl-L-glutamate 5-phosphate. N-Acetyl-L-glutamate 5-semialdehyde + Orthophosphate + NADP+ <=> N-Acetyl-L-glutamate 5-phosphate + NADPH + H+ (R03443, EC 1.2.1.38). Catalysed by N-acetyl-gamma-glutamyl-phosphate reductase: argC (GYY_00590).
- S-Adenosylmethioninamine + Putrescine <=> Spermidine. S-Adenosylmethioninamine + Putrescine <=> 5'-Methylthioadenosine + Spermidine (R01920, EC 2.5.1.16). Catalysed by spermidine synthase: GYY_08775.
- D-Ribulose 5-phosphate <=> D-Xylulose 5-phosphate (R01529, EC 5.1.3.1). Catalysed by ribulose-phosphate 3-epimerase: GYY_06395.
- D-Fructose 1,6-bisphosphate <=> Glycerone phosphate + D-Glyceraldehyde 3-phosphate (R01068, EC 4.1.2.13). Catalysed by fructose 1,6-bisphosphate aldolase/phosphatase: GYY_01630; fructose-bisphosphate aldolase / 6-deoxy-5-ketofructose 1-phosphate synthase: GYY_01500; fructose-bisphosphate aldolase / 2-amino-3,7-dideoxy-D-threo-hept-6-ulosonate synthase: GYY_02835.
- D-Glyceraldehyde 3-phosphate <=> Glycerone phosphate (R01015, EC 5.3.1.1). Catalysed by triosephosphate isomerase (TIM): GYY_02830.
- D-Glyceraldehyde 3-phosphate <=> 3-Phospho-D-glyceroyl phosphate. D-Glyceraldehyde 3-phosphate + Orthophosphate + NAD+ <=> 3-Phospho-D-glyceroyl phosphate + NADH + H+ (R01061, EC 1.2.1.59). Catalysed by glyceraldehyde-3-phosphate dehydrogenase (NAD(P)+) (phosphorylating): GYY_01675.
- D-Glyceraldehyde 3-phosphate <=> 3-Phospho-D-glyceroyl phosphate. D-Glyceraldehyde 3-phosphate + Orthophosphate + NADP+ <=> 3-Phospho-D-glyceroyl phosphate + NADPH + H+ (R01063, EC 1.2.1.59). Catalysed by glyceraldehyde-3-phosphate dehydrogenase (NAD(P)+) (phosphorylating): GYY_01675.
- D-Glyceraldehyde 3-phosphate + D-Fructose 6-phosphate <=> D-Erythrose 4-phosphate + D-Xylulose 5-phosphate. D-Fructose 6-phosphate + D-Glyceraldehyde 3-phosphate <=> D-Erythrose 4-phosphate + D-Xylulose 5-phosphate (R01067, EC 2.2.1.1). Catalysed by transketolase: GYY_06390, GYY_06400.
- D-Glyceraldehyde 3-phosphate + Sedoheptulose 7-phosphate <=> D-Xylulose 5-phosphate + D-Ribose 5-phosphate. Sedoheptulose 7-phosphate + D-Glyceraldehyde 3-phosphate <=> D-Ribose 5-phosphate + D-Xylulose 5-phosphate (R01641, EC 2.2.1.1). Catalysed by transketolase: GYY_06390, GYY_06400.
- D-Ribose 5-phosphate <=> 5-Phospho-alpha-D-ribose 1-diphosphate. ATP + D-Ribose 5-phosphate <=> AMP + 5-Phospho-alpha-D-ribose 1-diphosphate (R01049, EC 2.7.6.1). Catalysed by ribose-phosphate pyrophosphokinase: GYY_02120.
- D-Ribose 5-phosphate <=> D-Ribulose 5-phosphate (R01056, EC 5.3.1.6). Catalysed by ribose 5-phosphate isomerase A: GYY_06770.
- D-Glyceraldehyde 3-phosphate + Sedoheptulose 7-phosphate <=> D-Erythrose 4-phosphate + D-Fructose 6-phosphate. Sedoheptulose 7-phosphate + D-Glyceraldehyde 3-phosphate <=> D-Erythrose 4-phosphate + D-Fructose 6-phosphate (R08575, EC 2.2.1.2). Catalysed by transaldolase: GYY_07365.
- D-Fructose 6-phosphate <=> D-Fructose 1,6-bisphosphate. D-Fructose 1,6-bisphosphate + H2O <=> D-Fructose 6-phosphate + Orthophosphate (R00762, EC 3.1.3.11). Catalysed by fructose 1,6-bisphosphate aldolase/phosphatase: GYY_01630.
- D-Fructose 1,6-bisphosphate <=> 6-Deoxy-5-ketofructose 1-phosphate. Methylglyoxal + D-Fructose 1,6-bisphosphate <=> D-Glyceraldehyde 3-phosphate + 6-Deoxy-5-ketofructose 1-phosphate (R10049, EC 2.2.1.11). Catalysed by fructose-bisphosphate aldolase / 6-deoxy-5-ketofructose 1-phosphate synthase: GYY_01500.
- L-Aspartate 4-semialdehyde + 6-Deoxy-5-ketofructose 1-phosphate <=> 2-Amino-3,7-dideoxy-D-threo-hept-6-ulosonic acid. L-Aspartate 4-semialdehyde + 6-Deoxy-5-ketofructose 1-phosphate <=> 2-Amino-3,7-dideoxy-D-threo-hept-6-ulosonic acid + Hydroxypyruvaldehyde phosphate (R08568, EC 2.2.1.10). Catalysed by fructose-bisphosphate aldolase / 2-amino-3,7-dideoxy-D-threo-hept-6-ulosonate synthase: GYY_02835.
- 2-Amino-3,7-dideoxy-D-threo-hept-6-ulosonic acid <=> 3-Dehydroquinate. 2-Amino-3,7-dideoxy-D-threo-hept-6-ulosonic acid + H2O + NAD+ <=> 3-Dehydroquinate + Ammonia + NADH + H+ (R08569, EC 1.4.1.24). Catalysed by 3-dehydroquinate synthase II: GYY_00030.
- D-Fructose 6-phosphate <=> D-Fructose 1,6-bisphosphate. ADP + D-Fructose 6-phosphate <=> AMP + D-Fructose 1,6-bisphosphate (R05805, EC 2.7.1.146). Catalysed by ADP-dependent phosphofructokinase/glucokinase: GYY_07315.
- L-2-Aminoadipate <=> 2-Oxoadipate. L-2-Aminoadipate + 2-Oxoglutarate <=> 2-Oxoadipate + L-Glutamate (R01939, EC 2.6.1.39). Catalysed by 2-aminoadipate transaminase: GYY_00490.
- 2-Oxoadipate <=> Glutaryl-CoA. 2-Oxoadipate + CoA + NAD+ <=> Glutaryl-CoA + CO2 + NADH + H+ (R01933, EC 1.2.1.-). Catalysed by dihydrolipoyl dehydrogenase: GYY_07485.
- Sirohydrochlorin <=> Nickel-sirohydrochlorin. Sirohydrochlorin + Nickel(2+) <=> Nickel-sirohydrochlorin + 2 H+ (R11626, EC 4.99.1.11). Catalysed by sirohydrochlorin cobalto/nickelchelatase: GYY_00840.
- Nickel-sirohydrochlorin a,c-diamide <=> 15,17(3)-Seco-F430-17(3)-acid. ATP + Nickel-sirohydrochlorin a,c-diamide + 3 Reduced acceptor + H2O <=> ADP + Orthophosphate + 15,17(3)-Seco-F430-17(3)-acid + 3 Acceptor (R11628, EC 6.3.3.7). Catalysed by Ni-sirohydrochlorin a,c-diamide reductive cyclase subunit CfbD: GYY_02215.
- 15,17(3)-Seco-F430-17(3)-acid <=> Coenzyme F430. 15,17(3)-Seco-F430-17(3)-acid + ATP <=> Coenzyme F430 + ADP + Orthophosphate (R11629, EC 6.4.1.9). Catalysed by coenzyme F430 synthetase: GYY_00885.
- Indole <=> L-Tryptophan. L-Serine + Indole <=> L-Tryptophan + H2O (R00674, EC 4.2.1.20). Catalysed by tryptophan synthase alpha chain: trpA; tryptophan synthase beta chain: GYY_05845.
- S-Adenosyl-L-methionine <=> S-Adenosylmethioninamine. S-Adenosyl-L-methionine + H+ <=> S-Adenosylmethioninamine + CO2 (R00178, EC 4.1.1.50). Catalysed by S-adenosylmethionine decarboxylase: GYY_08770.
- L-Arginine <=> Agmatine. L-Arginine <=> Agmatine + CO2 (R00566, EC 4.1.1.19). Catalysed by arginine decarboxylase: GYY_08765.
- Agmatine <=> Putrescine. Agmatine + H2O <=> Putrescine + Urea (R01157, EC 3.5.3.11). Catalysed by agmatinase: GYY_08780.
- Prephenate <=> 3-(4-Hydroxyphenyl)pyruvate. Prephenate + NAD+ <=> 3-(4-Hydroxyphenyl)pyruvate + CO2 + NADH + H+ (R01728, EC 1.3.1.12). Catalysed by prephenate dehydrogenase: GYY_08410.
- (S)-Malate <=> Fumarate. (S)-Malate <=> Fumarate + H2O (R01082, EC 4.2.1.2). Catalysed by fumarate hydratase subunit alpha: GYY_00660; fumarate hydratase subunit beta: GYY_08585.
- alpha-D-Glucose 6-phosphate <=> beta-D-Glucose 6-phosphate (R02739, EC 5.3.1.9). Catalysed by glucose-6-phosphate isomerase: GYY_07310.
- alpha-D-Glucose 6-phosphate <=> beta-D-Fructose 6-phosphate (R02740, EC 5.3.1.9). Catalysed by glucose-6-phosphate isomerase: GYY_07310.
- alpha-D-Glucose 6-phosphate <=> D-Fructose 6-phosphate (R13199, EC 5.3.1.9). Catalysed by glucose-6-phosphate isomerase: GYY_07310.
- D-Glucose 6-phosphate <=> D-Fructose 6-phosphate (R00771, EC 5.3.1.9). Catalysed by glucose-6-phosphate isomerase: GYY_07310.
- Starch <=> D-Glucose 1-phosphate. Starch + Orthophosphate <=> Amylose + D-Glucose 1-phosphate (R02111, EC 2.4.1.1). Catalysed by glycogen phosphorylase: GYY_06930.
- Starch <=> Maltose + Dextrin. Starch <=> Dextrin + Maltose (R02112, EC 3.2.1.1). Catalysed by alpha-amylase: GYY_07290.
- Maltodextrin <=> Maltose. Maltodextrin + H2O <=> Maltose (R11262, EC 3.2.1.1). Catalysed by alpha-amylase: GYY_07290.
- Succinate <=> Succinyl-CoA. ATP + Succinate + CoA <=> ADP + Orthophosphate + Succinyl-CoA (R00405, EC 6.2.1.5). Catalysed by succinyl-CoA synthetase alpha subunit: GYY_05600; succinyl-CoA synthetase beta subunit: GYY_06350.
- Succinate <=> Fumarate. Quinone + Succinate <=> Hydroquinone + Fumarate (R02164, EC 1.3.5.1). Catalysed by succinate dehydrogenase flavoprotein subunit: sdhA (GYY_07220).
- Succinate <=> Fumarate. Fumarate + Coenzyme M + Coenzyme B <=> Succinate + Coenzyme M 7-mercaptoheptanoylthreonine-phosphate heterodisulfide (R10660, EC 1.3.4.1). Catalysed by fumarate reductase (CoM/CoB) subunit A: sdhA; fumarate reductase (CoM/CoB) subunit B: GYY_06170.
- Aminofructose 6-phosphate <=> Iminoerythrose 4-phosphate. Aminofructose 6-phosphate + D-Ribose 5-phosphate <=> Iminoerythrose 4-phosphate + Sedoheptulose 7-phosphate (R06590, EC 2.2.1.1). Catalysed by transketolase: GYY_06390, GYY_06400.
- AMP <=> ADP. ATP + AMP <=> 2 ADP (R00127, EC 2.7.4.3). Catalysed by adenylate kinase: GYY_05990; adenylate kinase: GYY_08515.
- IMP <=> 1-(5'-Phosphoribosyl)-5-formamido-4-imidazolecarboxamide. IMP + H2O <=> 1-(5'-Phosphoribosyl)-5-formamido-4-imidazolecarboxamide (R01127, EC 3.5.4.10). Catalysed by IMP cyclohydrolase: GYY_07375.
- IMP <=> Xanthosine 5'-phosphate. IMP + NAD+ + H2O <=> Xanthosine 5'-phosphate + NADH + H+ (R01130, EC 1.1.1.205). Catalysed by IMP dehydrogenase: GYY_00675.
- Xanthosine 5'-phosphate <=> Xanthosine. Xanthosine 5'-phosphate + H2O <=> Xanthosine + Orthophosphate (R02719, EC 3.1.3.5). Catalysed by 5'/3'-nucleotidase: surE (GYY_06095).
- L-Asparagine <=> L-Aspartate. ATP + L-Aspartate + L-Glutamine + H2O <=> AMP + Diphosphate + L-Asparagine + L-Glutamate (R00578, EC 6.3.5.4). Catalysed by asparagine synthase (glutamine-hydrolysing): GYY_05310.
- Ethanol <=> Acetaldehyde. Ethanol + NAD+ <=> Acetaldehyde + NADH + H+ (R00754, EC 1.1.1.1). Catalysed by alcohol dehydrogenase: GYY_04620.
- 5-Phosphoribosylamine <=> 5-Phospho-alpha-D-ribose 1-diphosphate. 5-Phosphoribosylamine + Diphosphate + L-Glutamate <=> L-Glutamine + 5-Phospho-alpha-D-ribose 1-diphosphate + H2O (R01072, EC 2.4.2.14). Catalysed by amidophosphoribosyltransferase: GYY_06585.
- L-Leucine <=> 4-Methyl-2-oxopentanoate. L-Leucine + 2-Oxoglutarate <=> 4-Methyl-2-oxopentanoate + L-Glutamate (R01090, EC 2.6.1.42). Catalysed by branched-chain amino acid aminotransferase: GYY_00670.
- beta-D-Glucose <=> beta-D-Glucose 6-phosphate. beta-D-Glucose + ADP <=> beta-D-Glucose 6-phosphate + AMP (R09086, EC 2.7.1.147). Catalysed by ADP-dependent phosphofructokinase/glucokinase: GYY_07315.
- Homoisocitrate <=> 2-Oxoadipate. Homoisocitrate + NAD+ <=> 2-Oxoadipate + CO2 + NADH + H+ (R01934, EC 1.1.1.87). Catalysed by methanogen homoisocitrate dehydrogenase: GYY_05110.
- N-Acetylornithine <=> N-Acetyl-L-glutamate 5-semialdehyde. N-Acetylornithine + 2-Oxoglutarate <=> N-Acetyl-L-glutamate 5-semialdehyde + L-Glutamate (R02283, EC 2.6.1.11). Catalysed by acetylornithine/N-succinyldiaminopimelate aminotransferase: GYY_06330.
- 5-Phosphoribosylamine <=> 5'-Phosphoribosylglycinamide. ATP + 5-Phosphoribosylamine + Glycine <=> ADP + Orthophosphate + 5'-Phosphoribosylglycinamide (R04144, EC 6.3.4.13). Catalysed by phosphoribosylamine---glycine ligase: GYY_02030.
- 5'-Phosphoribosyl-N-formylglycinamide <=> 2-(Formamido)-N1-(5'-phosphoribosyl)acetamidine. ATP + 5'-Phosphoribosyl-N-formylglycinamide + L-Glutamine + H2O <=> ADP + Orthophosphate + 2-(Formamido)-N1-(5'-phosphoribosyl)acetamidine + L-Glutamate (R04463, EC 6.3.5.3). Catalysed by phosphoribosylformylglycinamidine synthase subunit PurQ / glutaminase: GYY_00910; phosphoribosylformylglycinamidine synthase subunit PurSL: GYY_00915.
- 2-(Formamido)-N1-(5'-phosphoribosyl)acetamidine <=> Aminoimidazole ribotide. ATP + 2-(Formamido)-N1-(5'-phosphoribosyl)acetamidine <=> ADP + Orthophosphate + Aminoimidazole ribotide (R04208, EC 6.3.3.1). Catalysed by phosphoribosylformylglycinamidine cyclo-ligase: GYY_05120, GYY_07105.
- 5-Carboxyamino-1-(5-phospho-D-ribosyl)imidazole <=> 1-(5-Phospho-D-ribosyl)-5-amino-4-imidazolecarboxylate (R07405, EC 5.4.99.18). Catalysed by 5-(carboxyamino)imidazole ribonucleotide mutase: GYY_01445.
- 1-(5-Phospho-D-ribosyl)-5-amino-4-imidazolecarboxylate <=> 1-(5'-Phosphoribosyl)-5-amino-4-(N-succinocarboxamide)-imidazole. ATP + 1-(5-Phospho-D-ribosyl)-5-amino-4-imidazolecarboxylate + L-Aspartate <=> ADP + Orthophosphate + 1-(5'-Phosphoribosyl)-5-amino-4-(N-succinocarboxamide)-imidazole (R04591, EC 6.3.2.6). Catalysed by phosphoribosylaminoimidazole-succinocarboxamide synthase: GYY_03780.
- 1-(5'-Phosphoribosyl)-5-amino-4-(N-succinocarboxamide)-imidazole <=> 1-(5'-Phosphoribosyl)-5-amino-4-imidazolecarboxamide. 1-(5'-Phosphoribosyl)-5-amino-4-(N-succinocarboxamide)-imidazole <=> Fumarate + 1-(5'-Phosphoribosyl)-5-amino-4-imidazolecarboxamide (R04559, EC 4.3.2.2). Catalysed by adenylosuccinate lyase: GYY_05680.
- 1-(5'-Phosphoribosyl)-5-amino-4-imidazolecarboxamide <=> 1-(5'-Phosphoribosyl)-5-formamido-4-imidazolecarboxamide. Formate + ATP + 1-(5'-Phosphoribosyl)-5-amino-4-imidazolecarboxamide <=> ADP + Orthophosphate + 1-(5'-Phosphoribosyl)-5-formamido-4-imidazolecarboxamide (R06975, EC 6.3.4.23). Catalysed by 5-formaminoimidazole-4-carboxamide-1-(beta)-D-ribofuranosyl 5'-monophosphate synthetase: purP (GYY_07695).
- 5'-Phosphoribosylglycinamide <=> 5'-Phosphoribosyl-N-formylglycinamide. Formate + ATP + 5'-Phosphoribosylglycinamide <=> ADP + Orthophosphate + 5'-Phosphoribosyl-N-formylglycinamide (R06974, EC 6.3.1.21). Catalysed by phosphoribosylglycinamide formyltransferase 2: purT (GYY_00625).
- Homoisocitrate <=> (Z)-But-1-ene-1,2,4-tricarboxylate. Homoisocitrate <=> (Z)-But-1-ene-1,2,4-tricarboxylate + H2O (R04371, EC 4.2.1.114). Catalysed by methanogen homoaconitase large subunit: GYY_08235.
- alpha-D-Glucose <=> alpha-D-Glucose 6-phosphate. alpha-D-Glucose + ADP <=> alpha-D-Glucose 6-phosphate + AMP (R09085, EC 2.7.1.147). Catalysed by ADP-dependent phosphofructokinase/glucokinase: GYY_07315.
- UDP-glucose <=> D-Glucose 1-phosphate. UTP + D-Glucose 1-phosphate <=> Diphosphate + UDP-glucose (R00289, EC 2.7.7.9). Catalysed by UTP--glucose-1-phosphate uridylyltransferase: GYY_06275.
- Enzyme N6-(dihydrolipoyl)lysine + NAD+ <=> Enzyme N6-(lipoyl)lysine + NADH + H+ (R07618, EC 1.8.1.4). Catalysed by dihydrolipoyl dehydrogenase: GYY_07485.

## Other genes on the map
- GYY_06920: ornithine cyclodeaminase [K28013; EC 4.3.1.12]

This pathway is Biosynthesis of secondary metabolites - Methanococcus maripaludis X1.
KEGG pathway mmd01110

## Modules complete in this genome
- Lysine biosynthesis, DAP aminotransferase pathway, aspartate => lysine (M00527)
- Valine/isoleucine biosynthesis, pyruvate => valine / 2-oxobutanoate => isoleucine (M00019)
- Tryptophan biosynthesis, chorismate => tryptophan (M00023)
- C10-C20 isoprenoid biosynthesis, bacteria (M00364)
- C10-C20 isoprenoid biosynthesis, archaea (M00365)
- Threonine biosynthesis, aspartate => homoserine => threonine (M00018)
- Leucine biosynthesis, 2-oxoisovalerate => 2-oxoisocaproate (M00432)
- C5 isoprenoid biosynthesis, mevalonate pathway, archaea (M00849)
- dTDP-L-Rha biosynthesis, Glc-1P => dTDP-L-Rha (M00793)
